H. lacustris strain nies (asaldivar93/haematococcus_lacustris): Cholesterol metabolism
Organism: an organism or community that the file does not name
3 reactions and 4 genes.
The model file names no subsystems; reactions are grouped by the subsystem or pathway that their identifiers have in BiGG, VMH, KEGG or MetaCyc, so a group may be only a fragment of its pathway.

1. Acetyl-CoA:acetyl-CoA C-acetyltransferase (ACACT1x), EC 2.3.1.9
   acetoacetyl-CoA + CoA <-> 2 acetyl-CoA  (glyoxysome)
   Genes: KAJ9520193.1

2. lanosterol,NADPH:oxygen oxidoreductase (14-methyl cleaving) (LNS14DM), EC 1.14.13.70
   lanosterol + 2 H+ + 3 NADPH + 3 O2 <-> 4,4-dimethyl-5alpha-cholesta-8,14,24-trien-3beta-ol + formate + 4 H2O + 3 NADP(+)  (cytoplasm)
   Genes: KAJ9518461.1

3. lathosterol, NADPH:oxygen 5-oxidoreductase (LTHSTRLOR), EC 1.14.21.6
   H+ + lathosterol + NADPH + O2 -> 7-dehydrocholesterol + 2 H2O + NADP(+)  (cytoplasm)
   Genes: KAJ9520411.1 or KAJ9520676.1

Genes: KAJ9520193.1, KAJ9518461.1, KAJ9520411.1, KAJ9520676.1